One subsystem of AGORA2 Escherichia coli KTE58, a genome-scale metabolic model of Escherichia coli KTE58, version 2.01: 15 reactions and 23 genes.

1. 4-amino-5-hydroxymethyl-2-methylpyrimidine synthetase
   5-amino-1-(5-phospho-D-ribosyl)imidazole + H2O -> 4-Amino-5-hydroxymethyl-2-methylpyrimidine + glycolaldehyde + 0.5 O2 + phosphate  (cytosol)
   Genes: A1SO_RS00615

2. hydroxymethylpyrimidine kinase (ATP), EC 2.7.1.49
   4-Amino-5-hydroxymethyl-2-methylpyrimidine + ATP -> 4-Amino-2-methyl-5-phosphomethylpyrimidine + ADP + H+  (cytosol)
   Genes: A1SO_RS10740

3. phosphomethylpyrimidine kinase, EC 2.7.4.7
   4-Amino-2-methyl-5-phosphomethylpyrimidine + ATP -> 2-Methyl-4-amino-5-hydroxymethylpyrimidine diphosphate + ADP  (cytosol)
   Genes: 1182665.3.2911_18.peg

4. thiamine-phosphate diphosphorylase, EC 2.5.1.3
   2-Methyl-4-amino-5-hydroxymethylpyrimidine diphosphate + 4-Methyl-5-(2-phosphoethyl)-thiazole + H+ -> Diphosphate + Thiamin monophosphate  (cytosol)
   Genes: A1SO_RS00620

5. Thiamin Phosphatase, EC 3.1.3.1, 3.1.3.100, 3.1.3.2
   H2O + Thiamin monophosphate -> phosphate + Thiamin  (cytosol)
   Genes: WP_001298457.1

6. thiamine kinase, EC 2.7.1.89
   ATP + Thiamin -> ADP + H+ + Thiamin monophosphate  (cytosol)
   Genes: A1SO_RS15950 or WP_001116600.1

7. thiamine-phosphate kinase, EC 2.7.4.16
   ATP + Thiamin monophosphate -> ADP + Thiamine diphosphate  (cytosol)
   Genes: A1SO_RS19070 or WP_000742109.1

8. Thiamine-phosphate diphosphorylase
   2-Methyl-4-amino-5-hydroxymethylpyrimidine diphosphate + 4-Methyl-5-[2-(phosphonooxy)ethyl]-1,3-thiazole-2-carboxylate + 2 H+ <-> CO2 + Diphosphate + Thiamin monophosphate  (cytosol)
   Genes: 1182665.3.5029_5.peg

9. thiaminase, EC 3.5.99.2
   H2O + Thiamin -> 4-Amino-5-hydroxymethyl-2-methylpyrimidine + 4-Methyl-5-(2-hydroxyethyl)-thiazole + H+  (cytosol)
   Genes: WP_000766886.1 or A1SO_RS18010 or WP_001237072.1

10. hydroxyethylthiazole kinase, EC 2.7.1.50
   4-Methyl-5-(2-hydroxyethyl)-thiazole + ATP -> 4-Methyl-5-(2-phosphoethyl)-thiazole + ADP + H+  (cytosol)
   Genes: WP_001195614.1 or A1SO_RS10735

11. 4-amino-2-methyl-5-phosphomethylpyrimidine synthetase
   5-amino-1-(5-phospho-D-ribosyl)imidazole + H2O + NAD+ -> 4-Amino-2-methyl-5-phosphomethylpyrimidine + 2 Formate + 3 H+ + NADH  (cytosol)

12. 4-amino-2-methyl-5-phosphomethylpyrimidine synthetase
   5-amino-1-(5-phospho-D-ribosyl)imidazole + S-Adenosyl-L-methionine -> 4-Amino-2-methyl-5-phosphomethylpyrimidine + carbon monoxide + 5-Deoxyadenosine + Formate + 2 H+ + L-methionine  (cytosol)
   Genes: 1182665.3.5030_16.peg

13. tRNA uracil 4-sulfurtransferase
   Adenylyl-[ThiS protein] + S-sulfanylcysteine-[IscS protein] + NADPH <-> AMP + HS-[IscS protein] + NADP+ + Thiocarboxy-[ThiS protein]  (cytosol)
   Genes: 1182665.3.1123_15.peg

14. Thiazole synthase
   1-deoxy-D-xylulose 5-phosphate + Iminoglycine + Thiocarboxy-[ThiS protein] <-> 2-[(2R,5Z)-2-Carboxy-4-methylthiazol-5(2H)-ylidene]ethyl phosphate + 2 H2O + H+ + [ThiS protein]  (cytosol)
   Genes: 1182665.3.5026.peg

15. thiazole phosphate synthesis
   ATP + L-cysteine + 1-deoxy-D-xylulose 5-phosphate + L-tyrosine -> 4-Hydroxy-benzyl alcohol + 4-Methyl-5-(2-phosphoethyl)-thiazole + L-alanine + AMP + CO2 + H2O + H+ + Diphosphate  (cytosol)
   Genes: A1SO_RS00635 and unknown gene and A1SO_RS00625 and unknown gene and (WP_001166228.1 or A1SO_RS00630) and WP_000144575.1

Genes: A1SO_RS00615, 1182665.3.5030_16.peg, 1182665.3.5026.peg, WP_001195614.1, A1SO_RS10735, A1SO_RS10740, 1182665.3.2911_18.peg, 1182665.3.1123_15.peg, WP_001298457.1, A1SO_RS00635, A1SO_RS00625, WP_001166228.1, A1SO_RS00630, WP_000144575.1, A1SO_RS15950, WP_001116600.1, WP_000766886.1, A1SO_RS18010, WP_001237072.1, A1SO_RS19070, WP_000742109.1, A1SO_RS00620, 1182665.3.5029_5.peg

Subsystem: Thiamine metabolism